Folate biosynthesis in Enterobacter aerogenes EA1509E
Subsystem of Path2Models BMID000000142421, a genome-scale metabolic model of Enterobacter aerogenes EA1509E. It holds 27 reactions and 21 genes.
The model assigns no subsystems; reactions are grouped by the KEGG pathway of their KEGG reaction, so a group may be only a fragment of its pathway. Arrows are two-way because the pipeline did not curate directions.

- H(+) + NADH(2-) + folate <-> dihydrofolate(2-) + NAD(+) in the intracellular. dihydrofolate:NAD+ oxidoreductase (EC 1.5.1.3), encoded by ST548_p1188 or ST548_p5274.
- H(+) + NADH(2-) + dihydrofolate(2-) <-> (6S)-5,6,7,8-tetrahydrofolate + NAD(+) in the intracellular. 5,6,7,8-tetrahydrofolate:NAD+ oxidoreductase (EC 1.5.1.3), encoded by ST548_p1188 or ST548_p5274 or ST548_p6783.
- 2 H(+) + 2 NADH(2-) + folate <-> (6S)-5,6,7,8-tetrahydrofolate + 2 NAD(+) in the intracellular. 5,6,7,8-tetrahydrofolate:NAD+ oxidoreductase (EC 1.5.1.3), encoded by ST548_p1188 or ST548_p5274.
- H(+) + dihydrofolate(2-) + NADPH <-> NADP(+) + (6S)-5,6,7,8-tetrahydrofolate in the intracellular. 5,6,7,8-tetrahydrofolate:NADP+ oxidoreductase (EC 1.5.1.3), encoded by ST548_p1188 or ST548_p5274 or ST548_p6783.
- H(+) + NADPH + folate <-> dihydrofolate(2-) + NADP(+) in the intracellular. dihydrofolate:NADP+ oxidoreductase (EC 1.5.1.3), encoded by ST548_p1188 or ST548_p5274.
- H(+) + dihydrofolate(2-) + ADP + phosphate <-> ATP + L-glutamate + 7,8-dihydropteroate in the intracellular. 7,8-dihydropteroate:L-glutamate ligase (ADP-forming) (EC 6.3.2.12, 6.3.2.17), encoded by ST548_p8154.
- 2-Amino-4-hydroxy-6-hydroxymethyl-7,8-dihydropteridine diphosphate + 4-aminobenzoate <-> diphosphate(3-) + 7,8-dihydropteroate in the intracellular. 2-amino-4-hydroxy-6-hydroxymethyl-7,8-dihydropteridine-diphosphate:4-aminobenzoate 2-amino-4-hydroxydihydropteridine-6-methenyltransferase (EC 2.5.1.15), encoded by ST548_p1062 or ST548_p1191 or ST548_p3931.
- H2O + 7,8-dihydropteroate <-> 4-aminobenzoate + 2-amino-6-(hydroxymethyl)-7,8-dihydropteridin-4-ol in the intracellular. 2-amino-4-hydroxy-6-hydroxymethyl-7,8-dihydropteridine:4-aminobenzoate 2-amino-4-hydroxydihydropteridine-6-methenyltransferase (EC 2.5.1.15), encoded by ST548_p1062 or ST548_p1191 or ST548_p3931.
- H(+) + 2-Amino-4-hydroxy-6-hydroxymethyl-7,8-dihydropteridine diphosphate + AMP <-> ATP + 2-amino-6-(hydroxymethyl)-7,8-dihydropteridin-4-ol in the intracellular. ATP:2-amino-4-hydroxy-6-hydroxymethyl-7,8-dihydropteridine 6'-pyrophosphotransferase (EC 2.7.6.3), encoded by ST548_p5375.
- 7,8-dihydroneopterin <-> glycolaldehyde + 2-amino-6-(hydroxymethyl)-7,8-dihydropteridin-4-ol in the intracellular. 2-amino-4-hydroxy-6-(D-erythro-1,2,3-trihydroxypropyl)-7,8-dihydropteridine glycolaldehyde-lyase (EC 4.1.2.25), encoded by ST548_p3804.
- H(+) + pyruvate + 4-aminobenzoate <-> 4-amino-4-deoxychorismate(1-) in the intracellular. 4-amino-4-deoxychorismate pyruvate-lyase (EC 4.1.3.38), encoded by ST548_p6413.
- chorismate(2-) + L-glutamine zwitterion <-> 4-amino-4-deoxychorismate(1-) + L-glutamate in the intracellular. chorismate:L-glutamine aminotransferase (EC 2.6.1.85), encoded by ST548_p7571.
- Tetrahydrofolyl-[Glu](n) + ATP + L-glutamate <-> Tetrahydrofolyl-[Glu](n) + ADP + phosphate in the intracellular. Tetrahydrofolyl-[Glu](n):L-glutamate gamma-ligase (ADP-forming) (EC 6.3.2.17), encoded by ST548_p8154.
- ATP + (6S)-5,6,7,8-tetrahydrofolate + L-glutamate <-> a tetrahydrofolate-glutamate + ADP + phosphate in the intracellular. Tetrahydrofolate:L-glutamate gamma-ligase (ADP-forming) (EC 6.3.2.17), encoded by ST548_p8154.
- H2O + GTP <-> diphosphate(3-) + cyclic pyranopterin monophosphate hydrate in the intracellular. GTP 8,9-lyase (cyclic pyranopterin monophosphate-forming) (EC 4.1.99.18), encoded by ST548_p5989 or ST548_p5991.
- cyclic pyranopterin monophosphate hydrate + 2 a sulfur acceptor <-> Molybdopterin in the intracellular. R09395, encoded by ST548_p5992 or ST548_p5993.
- 2 H(+) + 2 NADPH + folate <-> 2 NADP(+) + (6S)-5,6,7,8-tetrahydrofolate in the intracellular. 5,6,7,8-tetrahydrofolate:NADP+ oxidoreductase (EC 1.5.1.3), encoded by ST548_p1188 or ST548_p5274.
- 3 H(+) + 7-cyano-7-deazaguanine + 2 NADPH <-> 7-ammoniomethyl-7-deazaguanine + 2 NADP(+) in the intracellular. 7-aminomethyl-7-carbaguanine:NADP+ oxidoreductase (EC 1.7.1.13), encoded by ST548_p3471.
- H(+) + H2O + GTP <-> Formamidopyrimidine nucleoside triphosphate in the intracellular. GTP 8,9-hydrolase (EC 3.5.4.16), encoded by ST548_p7973.
- H2O + Formamidopyrimidine nucleoside triphosphate <-> 2 H(+) + formate + triaminopyrimidine triphosphate in the intracellular. formamidopyrimidine nucleoside triphosphate amidohydrolase (EC 3.5.4.16), encoded by ST548_p7973.
- H(+) + triaminopyrimidine triphosphate <-> 2,5-Diamino-6-(5'-triphosphoryl-3',4'-trihydroxy-2'-oxopentyl)- amino-4-oxopyrimidine in the intracellular. 2,5-Diaminopyrimidine nucleoside triphosphate mutase (EC 3.5.4.16), encoded by ST548_p7973.
- H(+) + H2O + 7,8-dihydroneopterin 3'-triphosphate(4-) <-> 2,5-Diamino-6-(5'-triphosphoryl-3',4'-trihydroxy-2'-oxopentyl)- amino-4-oxopyrimidine in the intracellular. 2-Amino-4-hydroxy-6-(erythro-1,2,3-trihydroxypropyl) dihydropteridine triphosphate hydrolase (EC 3.5.4.16), encoded by ST548_p7973.
- H(+) + H2O + 7-cyano-7-deazaguanine + ADP + phosphate <-> NH4(+) + ATP + 7-carboxy-7-deazaguanine in the intracellular. 7-carboxy-7-carbaguanine:ammonia ligase (ADP-forming) (EC 6.3.4.20), encoded by ST548_p5641.
- H(+) + 6-carboxy-5,6,7,8-tetrahydropterin <-> NH4(+) + 7-carboxy-7-deazaguanine in the intracellular. 6-carboxy-5,6,7,8-tetrahydropterin ammonia-lyase (EC 4.3.99.3), encoded by ST548_p3453.
- 3 H2O + 7,8-dihydroneopterin 3'-triphosphate(4-) <-> 2 H(+) + 3 phosphate + 7,8-dihydroneopterin in the intracellular. 2-Amino-4-hydroxy-6-(erythro-1,2,3-trihydroxypropyl) dihydropteridine triphosphate phosphohydrolase (alkaline optimum) (EC 3.1.3.1), encoded by ST548_p5555.
- H(+) + triphosphate(4-) + 6-pyruvoyl-5,6,7,8-tetrahydropterin <-> H(+) + 7,8-dihydroneopterin 3'-triphosphate(4-) in the intracellular. 2-amino-4-hydroxy-6-(erythro-1,2,3-trihydroxypropyl) dihydropteridine triphosphate lyase (EC 4.2.3.12), encoded by ST548_p3451.
- H(+) + H2O + 7,8-dihydroneopterin 3'-triphosphate(4-) <-> 2 H(+) + 6-carboxy-5,6,7,8-tetrahydropterin + triphosphate(4-) + acetaldehyde in the intracellular. 7,8-dihydroneopterin 3'-triphosphate acetaldehyde-lyase (6-carboxy-5,6,7,8-tetrahydropterin and triphosphate-forming) (EC 4.1.2.50), encoded by ST548_p3451.

Genes: ST548_p1188, ST548_p5274, ST548_p6783, ST548_p7571, ST548_p6413, ST548_p8154, ST548_p1062, ST548_p1191, ST548_p3931, ST548_p5375, ST548_p3804, ST548_p7973, ST548_p5555, ST548_p3451, ST548_p5989, ST548_p5991, ST548_p5992, ST548_p5993, ST548_p3453, ST548_p5641, ST548_p3471